Galactose metabolism in Streptococcus pneumoniae GA19077
Subsystem of AGORA2 Streptococcus pneumoniae GA19077, a genome-scale metabolic model of Streptococcus pneumoniae GA19077, version 2.01. It holds 10 reactions and 13 genes.

1. 6-phospho-beta-galactosidase (6PGALSZ), EC 3.2.1.85
   H2O + Lactose 6-phosphate ⇌ 6-Phospho-D-galactose + D-glucose  (cytosol)

2. 6-phospho-beta-galactosidase (6PGALSZ2i), EC 3.2.1.85
   H2O + Lactose 6-phosphate ⇌ 6-Phospho-D-galactose + beta D-glucose  (cytosol)
   Genes: SPAR56_RS06560 or SPAR56_RS09480

3. galactose-6-phosphate isomerase (GAL6PI), EC 5.3.1.26
   6-Phospho-D-galactose ⇌ D-Tagatose 6-phosphate  (cytosol)
   Genes: SPAR56_RS09515 or SPAR56_RS09510

4. b-galactosidase (LACZ), EC 3.2.1.23
   H2O + Lactose → D-Galactose + D-glucose  (cytosol)
   Genes: SPAR56_RS03740

5. Galactokinase (GALK), EC 2.7.1.6
   ATP + D-Galactose → ADP + D-galactopyranose 1-phosphate + H+  (cytosol)
   Genes: SPAR56_RS13015

6. galactose-1-phosphate uridylyltransferase (irreversible) (GALTi)
   D-galactopyranose 1-phosphate + H+ + UTP → Diphosphate + UDP-D-galactose(2-)  (cytosol)
   Genes: SPAR56_RS12905 or SPAR56_RS13010

7. UDPglucose 4-Epimerase (UDPG4E), EC 5.1.3.2
   UDPglucose ⇌ UDP-D-galactose(2-)  (cytosol)
   Genes: SPAR56_RS12900 or SPAR56_RS11375 or SPAR56_RS13080

8. UDPglucose-Hexose-1-Phosphate Uridylyltransferase (UGLT), EC 2.7.7.12
   D-galactopyranose 1-phosphate + UDPglucose ⇌ D-Glucose 1-phosphate + UDP-D-galactose(2-)  (cytosol)

9. UTP-Glucose-1-Phosphate Uridylyltransferase (GALU), EC 2.7.7.9
   D-Glucose 1-phosphate + H+ + UTP ⇌ Diphosphate + UDPglucose  (cytosol)
   Genes: SPAR56_RS14435

10. Tagatose-bisphosphate aldolase (TGBPA), EC 4.1.2.40
   D-Tagatose 1,6-biphosphate ⇌ Dihydroxyacetone phosphate + Glyceraldehyde 3-phosphate  (cytosol)
   Genes: SPAR56_RS09500